Phenylpropanoid biosynthesis in Yersinia enterocolitica IP2222
Subsystem of AGORA2 Yersinia enterocolitica IP2222, a genome-scale metabolic model of Yersinia enterocolitica IP2222, version 2.01. It holds 4 reactions and 2 genes.

1. Coniferyl aldehyde:NADP oxidoreductase (CALDHOR)
   Coniferaldehyde + Water + Nicotinamide adenine dinucleotide phosphate <=> Ferulate + 2 proton + Nicotinamide adenine dinucleotide phosphate - reduced  (cytosol)
   Genes: WP_005169107.1 or YEPO36_RS10180

2. Coniferyl aldehyde:NAD oxidoreductase (CALDOR)
   Coniferaldehyde + Water + Nicotinamide adenine dinucleotide <=> Ferulate + 2 proton + Nicotinamide adenine dinucleotide - reduced  (cytosol)
   Genes: YEPO36_RS10180 or WP_005169107.1

3. sinapoyl aldehyde:NADP oxidoreductase (SALDOR)
   Water + Nicotinamide adenine dinucleotide phosphate + Sinapaldehyde <=> 2 proton + Nicotinamide adenine dinucleotide phosphate - reduced + Sinapate  (cytosol)
   Genes: WP_005169107.1 or YEPO36_RS10180

4. sinapoyl aldehyde:NAD oxidoreductase (SPLALDOR)
   Water + Nicotinamide adenine dinucleotide + Sinapaldehyde <=> 2 proton + Nicotinamide adenine dinucleotide - reduced + Sinapate  (cytosol)
   Genes: WP_005169107.1 or YEPO36_RS10180